Generated by homology with MetaCyc database (JunGeng/Microbiota-D3): L-lysine biosynthesis I
Organism: Oribacterium sinus F0268
5 reactions and 5 genes.

- L-aspartate 4-semialdehyde + pyruvate -> (2S,4S)-4-hydroxy-2,3,4,5-tetrahydrodipicolinate + H+ + H2O in the system. 4-hydroxy-tetrahydrodipicolinate synthase (EC 4.3.3.7), encoded by WP_007156004.1. PMID 20503968.
- (2S,4S)-4-hydroxy-2,3,4,5-tetrahydrodipicolinate + NADH-P-OR-NOP + H+ -> (S)-2,3,4,5-tetrahydrodipicolinate + NAD(P)+ + H2O in the system. 4-hydroxy-tetrahydrodipicolinate reductase (EC 1.17.1.8), encoded by WP_007156005.1. PMID 4378965.
- L,L-diaminopimelate <-> meso-diaminopimelate in the system. diaminopimelate epimerase (EC 5.1.1.7), encoded by WP_007156492.1.
- ATP + L-aspartate -> ADP + L-aspartyl-4-phosphate in the system. aspartate kinase;aspartokinase (EC 2.7.2.4), encoded by WP_007155933.1.
- L-aspartate 4-semialdehyde + NADP+ + phosphate <-> L-aspartyl-4-phosphate + NADPH + H+ in the system. aspartate semialdehyde dehydrogenase;aspartate-beta-semialdehyde dehydrogenase;aspartate-semialdehyde dehydrogenase (EC 1.2.1.11), encoded by WP_007156044.1.